908612.0 (lanl/friendlyNets): glycine biosynthesis II
Organism: Alistipes sp. HGB5
3 reactions.
The model file names no subsystems; reactions are grouped by the subsystem or pathway that their identifiers have in BiGG, VMH, KEGG or MetaCyc, so a group may be only a fragment of its pathway.

1. RXN-8629, EC 1.8.1.4
   DIHYDROLIPOYL-GCVH + NAD -> PROTEIN-LIPOYLLYSINE + NADH + H+  (cytosol)

2. glycine:H-protein-lipoyllysine oxidoreductase (decarboxylating, acceptor-amino-methylating), EC 1.4.4.2
   Glycine + H+ + PROTEIN-LIPOYLLYSINE -> CO2 + AMINOMETHYLDIHYDROLIPOYL-GCVH  (cytosol)

3. [protein]-8-S-aminomethyldihydrolipoyllysine:tetrahydrofolate aminomethyltransferase (ammonia-forming), EC 2.1.2.10
   AMINOMETHYLDIHYDROLIPOYL-GCVH + Tetrahydrofolate -> NH3 + 5-10-Methylenetetrahydrofolate + DIHYDROLIPOYL-GCVH  (cytosol)